Amino sugar and nucleotide sugar metabolism in Bifidobacterium asteroides (strain PRL2011)
Subsystem of Path2Models BMID000000142683, a genome-scale metabolic model of Bifidobacterium asteroides (strain PRL2011). It holds 23 reactions and 21 genes.
The model assigns no subsystems; reactions are grouped by the KEGG pathway of their KEGG reaction, so a group may be only a fragment of its pathway. Arrows are two-way because the pipeline did not curate directions.

reaction | equation | compartment | EC | gene rule | PMID
UTP:alpha-D-glucose-1-phosphate uridylyltransferase | H(+) + diphosphate(3-) + UDP-D-glucose(2-) <=> H(+) + UTP (3-) + alpha-D-glucose 1-phosphate(2-) | intracellular | 2.7.7.9 | BAST_0747 | -
alpha-D-Glucose 1-phosphate 1,6-phosphomutase | alpha-D-glucose 6-phosphate(2-) <=> alpha-D-glucose 1-phosphate(2-) | intracellular | 5.4.2.10, 5.4.2.2, 5.4.2.5, 5.4.2.6, 5.4.2.8 | BAST_1304 | -
UDP-glucose:alpha-D-galactose-1-phosphate uridylyltransferase | alpha-D-galactose 1-phosphate(2-) + UDP-D-glucose(2-) <=> alpha-D-glucose 1-phosphate(2-) + UDP-alpha-D-galactose | intracellular | 2.7.7.12 | BAST_0400 | -
UDP-glucose 4-epimerase | UDP-D-glucose(2-) <=> UDP-alpha-D-galactose | intracellular | 5.1.3.2 | BAST_1262 | -
UTP:alpha-D-galactose-1-phosphate uridylyltransferase | H(+) + diphosphate(3-) + UDP-alpha-D-galactose <=> H(+) + UTP (3-) + alpha-D-galactose 1-phosphate(2-) | intracellular | 2.7.7.10 | BAST_0400 | -
ATP:D-galactose 1-phosphotransferase | H(+) + alpha-D-galactose 1-phosphate(2-) + ADP <=> ATP + D-galactopyranose | intracellular | 2.7.1.6 | BAST_0401 | -
UTP:N-acetyl-alpha-D-glucosamine-1-phosphate uridylyltransferase | H(+) + diphosphate(3-) + UDP-N-acetyl-alpha-D-glucosamine(2-) <=> H(+) + UTP (3-) + N-acetyl-alpha-D-glucosamine 1-phosphate(2-) | intracellular | 2.7.7.23 | BAST_0692 | -
Acetyl-CoA:D-glucosamine-1-phosphate N-acetyltransferase | H(+) + CoA + N-acetyl-alpha-D-glucosamine 1-phosphate(2-) <=> acetyl-CoA(4-) + alpha-D-glucosamine 1-phosphate(1-) | intracellular | 2.3.1.157 | BAST_0692 | -
acetyl-CoA:D-glucosamine-6-phosphate N-acetyltransferase | H(+) + CoA + N-acetyl-D-glucosamine 6-phosphate <=> acetyl-CoA(4-) + 2-ammonio-2-deoxy-D-glucopyranose 6-phosphate(1-) | intracellular | 2.3.1.4 | BAST_0108 | -
L-glutamine:D-fructose-6-phosphate isomerase (deaminating) | L-glutamine zwitterion + beta-D-fructofuranose 6-phosphate(2-) <=> 2-ammonio-2-deoxy-D-glucopyranose 6-phosphate(1-) + L-glutamate | intracellular | 2.6.1.16 | BAST_1204 or BAST_0109 or BAST_0136 | -
D-glucosamine-6-phosphate aminohydrolase (ketol isomerizing) | H2O + 2-ammonio-2-deoxy-D-glucopyranose 6-phosphate(1-) <=> NH4(+) + beta-D-fructofuranose 6-phosphate(2-) | intracellular | 3.5.99.6 | BAST_0109 or BAST_0136 or BAST_1204 | -
alpha-D-Glucose 6-phosphate ketol-isomerase | beta-D-fructofuranose 6-phosphate(2-) <=> alpha-D-glucose 6-phosphate(2-) | intracellular | 5.3.1.9 | BAST_0360 | -
Polyphosphate:D-glucose 6-phosphotransferase | an oligophosphate + alpha-D-glucose <=> an oligophosphate + alpha-D-glucose 6-phosphate(2-) | intracellular | 2.7.1.63 | BAST_1073 | -
ATP:alpha-D-glucose 6-phosphotransferase | H(+) + alpha-D-glucose 6-phosphate(2-) + ADP <=> ATP + alpha-D-glucose | intracellular | 2.7.1.1, 2.7.1.2 | BAST_1073 | -
ATP:D-fructose 6-phosphotransferase | H(+) + ADP + beta-D-fructofuranose 6-phosphate(2-) <=> beta-D-fructofuranose + ATP | intracellular | 2.7.1.1, 2.7.1.4 | BAST_0551 | -
D-mannose-6-phosphate aldose-ketose-isomerase | beta-D-fructofuranose 6-phosphate(2-) <=> D-mannopyranose 6-phosphate(2-) | intracellular | 5.3.1.8 | BAST_1273 | -
N-Acetyl-D-glucosamine-6-phosphate amidohydrolase | H2O + N-acetyl-D-glucosamine 6-phosphate <=> acetate + 2-ammonio-2-deoxy-D-glucopyranose 6-phosphate(1-) | intracellular | 3.5.1.25 | BAST_0108 | -
D-Glucosamine 1-phosphate 1,6-phosphomutase | alpha-D-glucosamine 1-phosphate(1-) <=> 2-ammonio-2-deoxy-D-glucopyranose 6-phosphate(1-) | intracellular | 5.4.2.10, 5.4.2.2 | BAST_0424 | -
Phosphoenolpyruvate:UDP-N-acetyl-D-glucosamine 1-carboxyvinyl-transferase | UDP-N-acetyl-alpha-D-glucosamine(2-) + phosphoenolpyruvate <=> UDP-N-acetyl-3-O-(1-carboxylatovinyl)-alpha-D-glucosamine + phosphate | intracellular | 2.5.1.7 | BAST_0302 | -
UDP-N-acetylmuramate:NADP+ oxidoreductase | H(+) + NADH(2-) + UDP-N-acetyl-3-O-(1-carboxylatovinyl)-alpha-D-glucosamine <=> UDP-N-acetyl-alpha-D-muramate + NAD(+) | intracellular | 1.1.1.158 | BAST_1379 | -
UDP-N-acetylmuramate:NADP+ oxidoreductase | H(+) + UDP-N-acetyl-3-O-(1-carboxylatovinyl)-alpha-D-glucosamine + NADPH <=> NADP(+) + UDP-N-acetyl-alpha-D-muramate | intracellular | 1.1.1.158 | BAST_1379 | -
D-xylose xylohydrolase | H2O + 1,4-beta-D-Xylan <=> D-xylose + 1,4-beta-D-Xylan | intracellular | 3.2.1.37 | BAST_0240 or BAST_1366 | -
alpha-L-arabinan arabinofuranohydrolase | H2O + Arabinan <=> L-arabinopyranose + Arabinan | intracellular | 3.2.1.55 | BAST_0713 or BAST_1536 | -

Genes: BAST_0360, BAST_1304, BAST_1073, BAST_0747, BAST_0551, BAST_1273, BAST_1262, BAST_0400, BAST_0401, BAST_1204, BAST_0109, BAST_0136, BAST_0240, BAST_1366, BAST_0692, BAST_0108, BAST_0424, BAST_0302, BAST_1379, BAST_0713, BAST_1536